type I lipoteichoic acid biosynthesis (S. aureus) in an organism or community that the file does not name
Subsystem of B_producta (DriesClose/Validation-PaRMMoSaHN), a genome-scale metabolic model of an organism or community that the file does not name. It holds 15 reactions and 1 gene.

1. UTP:alpha-D-glucose-1-phosphate uridylyltransferase, EC 2.7.7.64, 2.7.7.9
   UTP + Glucose-1-phosphate ⇌ PPi + UDP-glucose  (cytosol)
   MetaNetX MNXR100022

2. ATP:1,2-diacylglycerol 3-phosphotransferase, EC 2.7.1.107
   ATP + 1,2-Diacyl-sn-glycerol ⇌ ADP + 1,2-diacyl-sn-glycerol 3-phosphate  (cytosol)
   Genes: OCPOBL_24915
   KEGG R02240; MetaNetX MNXR107399

3. diacylglycerol kinase (n-C12:0), EC 2.7.1.107
   ATP + 1,2-Diacyl-sn-glycerol didodecanoyl → ADP + 1,2-didodecanoyl-sn-glycerol 3-phosphate  (cytosol)
   Genes: OCPOBL_24915

4. diacylglycerol kinase (n-C14:0), EC 2.7.1.107
   ATP + 1,2-Diacyl-sn-glycerol ditetradecanoyl → ADP + 1,2-ditetradecanoyl-sn-glycerol 3-phosphate  (cytosol)
   Genes: OCPOBL_24915

5. diacylglycerol kinase (n-C14:1), EC 2.7.1.107
   ATP + 1,2-Diacyl-sn-glycerol ditetradec-7-enoyl → ADP + 1,2-ditetradec-7-enoyl-sn-glycerol 3-phosphate  (cytosol)
   Genes: OCPOBL_24915

6. diacylglycerol kinase (n-C16:0), EC 2.7.1.107
   ATP + 1,2-Diacyl-sn-glycerol dihexadecanoyl → ADP + 1,2-dihexadecanoyl-sn-glycerol 3-phosphate  (cytosol)
   Genes: OCPOBL_24915

7. diacylglycerol kinase (n-C16:1), EC 2.7.1.107
   ATP + 1,2-Diacyl-sn-glycerol dihexadec-9-enoyl → ADP + 1,2-dihexadec-9-enoyl-sn-glycerol 3-phosphate  (cytosol)
   Genes: OCPOBL_24915

8. diacylglycerol kinase (n-C18:0), EC 2.7.1.107
   ATP + 1,2-Diacyl-sn-glycerol dioctadecanoyl → ADP + 1,2-dioctadecanoyl-sn-glycerol 3-phosphate  (cytosol)
   Genes: OCPOBL_24915

9. diacylglycerol kinase (n-C18:1), EC 2.7.1.107
   ATP + 1,2-Diacyl-sn-glycerol dioctadec-11-enoyl → ADP + 1,2-dioctadec-11-enoyl-sn-glycerol 3-phosphate  (cytosol)
   Genes: OCPOBL_24915

10. isoheptadecanoyl-Diacylglycerol kinase, EC 2.7.1.107
   ATP + 1,2-Diisoheptadecanoyl-sn-glycerol → ADP + 1,2-diisoheptadecanoyl-sn-glycerol 3-phosphate  (cytosol)
   Genes: OCPOBL_24915

11. anteisoheptadecanoyl-Diacylglycerol kinase, EC 2.7.1.107
   ATP + 1,2-Dianteisoheptadecanoyl-sn-glycerol → ADP + 1,2-dianteisoheptadecanoyl-sn-glycerol 3-phosphate  (cytosol)
   Genes: OCPOBL_24915

12. isotetradecanoyl-Diacylglycerol kinase, EC 2.7.1.107
   ATP + 1,2-Diisotetradecanoyl-sn-glycerol → ADP + 1,2-diisotetradecanoyl-sn-glycerol 3-phosphate  (cytosol)
   Genes: OCPOBL_24915

13. isopentadecanoyl-Diacylglycerol kinase, EC 2.7.1.107
   ATP + 1,2-Diisopentadecanoyl-sn-glycerol → ADP + 1,2-diisopentadecanoyl-sn-glycerol 3-phosphate  (cytosol)
   Genes: OCPOBL_24915

14. anteisopentadecanoyl-Diacylglycerol kinase, EC 2.7.1.107
   ATP + 1,2-Dianteisopentadecanoyl-sn-glycerol → ADP + 1,2-dianteisopentadecanoyl-sn-glycerol 3-phosphate  (cytosol)
   Genes: OCPOBL_24915

15. isohexadecanoyl-Diacylglycerol kinase, EC 2.7.1.107
   ATP + 1,2-Diisohexadecanoyl-sn-glycerol → ADP + 1,2-diisohexadecanoyl-sn-glycerol 3-phosphate  (cytosol)
   Genes: OCPOBL_24915